One subsystem of EMBL GEMs Filifactor alocis ATCC 35896, a genome-scale metabolic model of Filifactor alocis ATCC 35896: 35 reactions and 11 genes.
The model file names no subsystems; reactions are grouped by the subsystem or pathway that their identifiers have in BiGG, VMH, KEGG or MetaCyc, so a group may be only a fragment of its pathway.

1. 2-Acyl-sn-glycero-3-phosphatidate (n-C12:0) transporter via facilitated diffusion (periplasm)
   2-dodecanoyl-sn-glycerol 3-phosphate [periplasm] => 2-dodecanoyl-sn-glycerol 3-phosphate [cytosol]

2. 2-Acyl-sn-glycero-3-phosphatidate (n-C14:0) transporter via facilitated diffusion (periplasm)
   2-tetradecanoyl-sn-glycerol 3-phosphate [periplasm] => 2-tetradecanoyl-sn-glycerol 3-phosphate [cytosol]

3. 2-Acyl-sn-glycero-3-phosphatidate (n-C16:0) transporter via facilitated diffusion (periplasm)
   2-hexadecanoyl-sn-glycerol 3-phosphate [periplasm] => 2-hexadecanoyl-sn-glycerol 3-phosphate [cytosol]

4. 2-Acyl-sn-glycero-3-phosphatidate (n-C16:1) transporter via facilitated diffusion (periplasm)
   2-hexadec-9-enoyl-sn-glycerol 3-phosphate [periplasm] => 2-hexadec-9-enoyl-sn-glycerol 3-phosphate [cytosol]

5. 2-Acyl-sn-glycero-3-phosphatidate (n-C18:1) transporter via facilitated diffusion (periplasm)
   2-octadec-11-enoyl-sn-glycerol 3-phosphate [periplasm] => 2-octadec-11-enoyl-sn-glycerol 3-phosphate [cytosol]

6. 2-Acyl-sn-glycero-3-phosphoethanolamine (n-C18:0) transporter via facilitated diffusion (periplasm)
   2-Acyl-sn-glycero-3-phosphoethanolamine (n-C18:0) [periplasm] => 2-Acyl-sn-glycero-3-phosphoethanolamine (n-C18:0) [cytosol]

7. 2-oxobutanoate transport out via proton symport (periplasm)
   2-Oxobutanoate [cytosol] + H+ [cytosol] => H+ [periplasm] + 2-Oxobutanoate [periplasm]

8. Adenine transport via proton symport (reversible) (periplasm)
   Adenine [periplasm] + H+ [periplasm] <=> Adenine [cytosol] + H+ [cytosol]
   Genes: HMPREF0389_RS08470 [WP_014263210_1]

9. L-asparagine reversible transport via proton symport (periplasm)
   L-Asparagine [periplasm] + H+ [periplasm] <=> L-Asparagine [cytosol] + H+ [cytosol]

10. Aspartate transport via proton symport (2 H) (periplasm)
   L-Aspartate [periplasm] + 2 H+ [periplasm] => L-Aspartate [cytosol] + 2 H+ [cytosol]
   Genes: HMPREF0389_RS00935 [WP_014261864_1]

11. Iron (III) transport via ABC system (GTP) (periplasm)
   GTP [cytosol] + H2O [cytosol] + Fe3+ [periplasm] => Fe3+ [cytosol] + GDP [cytosol] + H+ [cytosol] + Phosphate [cytosol]
   Genes: ychF [WP_014262245_1]

12. Fumarate transport via proton symport (2 H) (periplasm)
   Fumarate [periplasm] + 2 H+ [periplasm] => Fumarate [cytosol] + 2 H+ [cytosol]
   Genes: HMPREF0389_RS00935 [WP_014261864_1]

13. Na+/glutamate symport (periplasm)
   L-Glutamate [periplasm] + Sodium [periplasm] => L-Glutamate [cytosol] + Sodium [cytosol]
   Genes: gltS [WP_014262206_1]

14. Glycerol transport via channel (periplasm)
   Glycerol [cytosol] <=> Glycerol [periplasm]
   Genes: none (spontaneous)

15. Guanine transport in via proton symport (periplasm)
   Guanine [periplasm] + H+ [periplasm] => Guanine [cytosol] + H+ [cytosol]
   Genes: HMPREF0389_RS08470 [WP_014263210_1]

16. H2O transport via diffusion (periplasm)
   H2O [periplasm] <=> H2O [cytosol]
   Genes: none (spontaneous)

17. Hypoxanthine transport in via proton symport (periplasm)
   H+ [periplasm] + Hypoxanthine [periplasm] => H+ [cytosol] + Hypoxanthine [cytosol]
   Genes: HMPREF0389_RS08470 [WP_014263210_1]

18. Hypoxanthine transport (periplasm)
   Hypoxanthine [periplasm] <=> Hypoxanthine [cytosol]

19. L-alanyl-L-glutamate transport in via proton symport (periplasm)
   L-alanine-L-glutamate [periplasm] + H+ [periplasm] => L-alanine-L-glutamate [cytosol] + H+ [cytosol]

20. Malate transport via proton symport (2 H) (periplasm)
   2 H+ [periplasm] + L-Malate [periplasm] => 2 H+ [cytosol] + L-Malate [cytosol]
   Genes: HMPREF0389_RS00935 [WP_014261864_1]

21. Phosphatidate transport via ABC system (n-C12:0, periplasm)
   ATP [cytosol] + H2O [cytosol] + 1,2-didodecanoyl-sn-glycerol 3-phosphate [cytosol] => ADP [cytosol] + H+ [cytosol] + Phosphate [cytosol] + 1,2-didodecanoyl-sn-glycerol 3-phosphate [periplasm]
   Genes: HMPREF0389_RS03265 [WP_014262299_1]

22. Phosphatidate transport via ABC system (n-C14:0, periplasm)
   ATP [cytosol] + H2O [cytosol] + 1,2-ditetradecanoyl-sn-glycerol 3-phosphate [cytosol] => ADP [cytosol] + H+ [cytosol] + Phosphate [cytosol] + 1,2-ditetradecanoyl-sn-glycerol 3-phosphate [periplasm]
   Genes: HMPREF0389_RS03265 [WP_014262299_1]

23. Phosphatidate transport via ABC system (n-C16:0, periplasm)
   ATP [cytosol] + H2O [cytosol] + 1,2-dihexadecanoyl-sn-glycerol 3-phosphate [cytosol] => ADP [cytosol] + H+ [cytosol] + Phosphate [cytosol] + 1,2-dihexadecanoyl-sn-glycerol 3-phosphate [periplasm]
   Genes: HMPREF0389_RS03265 [WP_014262299_1]

24. Phosphatidate transport via ABC system (n-C18:1, periplasm)
   ATP [cytosol] + H2O [cytosol] + 1,2-dioctadec-11-enoyl-sn-glycerol 3-phosphate [cytosol] => ADP [cytosol] + H+ [cytosol] + Phosphate [cytosol] + 1,2-dioctadec-11-enoyl-sn-glycerol 3-phosphate [periplasm]
   Genes: HMPREF0389_RS03265 [WP_014262299_1]

25. Phosphatidylethanolamine transport via ABC system (n-C12:0, periplasm)
   ATP [cytosol] + H2O [cytosol] + Phosphatidylethanolamine (didodecanoyl, n-C12:0) [cytosol] => ADP [cytosol] + H+ [cytosol] + Phosphate [cytosol] + Phosphatidylethanolamine (didodecanoyl, n-C12:0) [periplasm]
   Genes: HMPREF0389_RS03265 [WP_014262299_1]

26. Phosphatidylethanolamine transport via ABC system (n-C14:0, periplasm)
   ATP [cytosol] + H2O [cytosol] + Phosphatidylethanolamine (ditetradecanoyl, n-C14:0) [cytosol] => ADP [cytosol] + H+ [cytosol] + Phosphate [cytosol] + Phosphatidylethanolamine (ditetradecanoyl, n-C14:0) [periplasm]
   Genes: HMPREF0389_RS03265 [WP_014262299_1]

27. Phosphatidylethanolamine transport via ABC system (n-C16:0, periplasm)
   ATP [cytosol] + H2O [cytosol] + Phosphatidylethanolamine (dihexadecanoyl, n-C16:0) [cytosol] => ADP [cytosol] + H+ [cytosol] + Phosphate [cytosol] + Phosphatidylethanolamine (dihexadecanoyl, n-C16:0) [periplasm]
   Genes: HMPREF0389_RS03265 [WP_014262299_1]

28. Phosphatidylethanolamine transport via ABC system (n-C18:0, periplasm)
   ATP [cytosol] + H2O [cytosol] + Phosphatidylethanolamine (dioctadecanoyl, n-C18:0) [cytosol] => ADP [cytosol] + H+ [cytosol] + Phosphate [cytosol] + Phosphatidylethanolamine (dioctadecanoyl, n-C18:0) [periplasm]
   Genes: HMPREF0389_RS03265 [WP_014262299_1]

29. Phosphatidylethanolamine transport via ABC system (n-C18:1, periplasm)
   ATP [cytosol] + H2O [cytosol] + Phosphatidylethanolamine (dioctadec-11-enoyl, n-C18:1) [cytosol] => ADP [cytosol] + H+ [cytosol] + Phosphate [cytosol] + Phosphatidylethanolamine (dioctadec-11-enoyl, n-C18:1) [periplasm]
   Genes: HMPREF0389_RS03265 [WP_014262299_1]

30. Phosphatidylglycerol transport via ABC system (n-C16:1, periplasm)
   ATP [cytosol] + H2O [cytosol] + Phosphatidylglycerol (dihexadec-9-enoyl, n-C16:1) [cytosol] => ADP [cytosol] + H+ [cytosol] + Phosphate [cytosol] + Phosphatidylglycerol (dihexadec-9-enoyl, n-C16:1) [periplasm]
   Genes: HMPREF0389_RS03265 [WP_014262299_1]

31. Inorganic diphosphatase (one proton translocation) (periplasm), EC 3.6.1.1
   H2O [cytosol] + Diphosphate [cytosol] => 2 Phosphate [cytosol] + H+ [periplasm]
   Genes: HMPREF0389_RS05130 [WP_014262603_1]

32. D-ribose transport via ABC system (periplasm), EC 3.6.3.17
   ATP [cytosol] + H2O [cytosol] + D-Ribose [periplasm] => ADP [cytosol] + H+ [cytosol] + Phosphate [cytosol] + D-Ribose [cytosol]
   Genes: rbsB [WP_014262012_1] and HMPREF0389_RS01690 [WP_014262013_1] and WP_014262014.1 and rbsD [WP_014262015_1]

33. Succinate transport via proton symport (2 H) (periplasm)
   2 H+ [periplasm] + Succinate [periplasm] => 2 H+ [cytosol] + Succinate [cytosol]
   Genes: HMPREF0389_RS00935 [WP_014261864_1]

34. D-arabinose transport via ABC system (periplasm)
   ATP [cytosol] + H2O [cytosol] + D Arabinose [periplasm] => ADP [cytosol] + H+ [cytosol] + Phosphate [cytosol] + D Arabinose [cytosol]

35. D-arabinose transport via proton antiport (periplasm)
   H+ [periplasm] + D Arabinose [cytosol] => H+ [cytosol] + D Arabinose [periplasm]
   Genes: HMPREF0389_RS01710 [WP_014262017_1]

Genes: HMPREF0389_RS08470, HMPREF0389_RS00935, HMPREF0389_RS01710, ychF, gltS, HMPREF0389_RS03265, HMPREF0389_RS05130, rbsB, HMPREF0389_RS01690, WP_014262014.1, rbsD

Subsystem: Transport, Inner Membrane